One subsystem of Path2Models BMID000000141497, a genome-scale metabolic model of Acidithiobacillus ferrooxidans (strain ATCC 23270 / DSM 14882 / NCIB 8455): 6 reactions and 6 genes.
The model assigns no subsystems; reactions are grouped by the KEGG pathway of their KEGG reaction, so a group may be only a fragment of its pathway. Arrows are two-way because the pipeline did not curate directions.

reaction | equation | compartment | EC | gene rule | PMID
R07771 | AMP + a [lipoyl-carrier protein] N6-lipoyl-L-lysine <=> lipoyl-AMP(1-) + apoprotein | intracellular | 2.7.7.63 | AFE_RS11650 or AFE_RS12485 | -
ATP:lipoate adenylyltransferase | H(+) + lipoate + ATP <=> diphosphate(3-) + lipoyl-AMP(1-) | intracellular | 2.7.7.63 | AFE_RS11650 or AFE_RS12485 or MetaCyc_GH3S_2540_MONOMER or MetaCyc_GH3S_2716_MONOMER | -
lipoyl-[acp]:protein N6-lipoyltransferase | holo-[acyl-carrier protein] + a [lipoyl-carrier protein] N6-lipoyl-L-lysine <=> Lipoyl-[acp] + apoprotein | intracellular | 2.3.1.181 | lipB | -
octanoyl-[acp]:sulfur sulfurtransferase | 2 5'-deoxyadenosine + 2 L-methionine zwitterion + Lipoyl-[acp] <=> 2 S-adenosyl-L-methionine + 2 a sulfur acceptor + octanoyl-[acyl-carrier protein] | intracellular | 2.8.1.8 | lipA | -
protein N6-(octanoyl)lysine:sulfur sulfurtransferase | 2 5'-deoxyadenosine + 2 L-methionine zwitterion + a [lipoyl-carrier protein] N6-lipoyl-L-lysine <=> 2 S-adenosyl-L-methionine + Protein N6-(octanoyl)lysine + 2 a sulfur acceptor | intracellular | 2.8.1.8 | lipA | -
octanoyl-[acp]:protein N6-octanoyltransferase | apoprotein + octanoyl-[acyl-carrier protein] <=> Protein N6-(octanoyl)lysine + holo-[acyl-carrier protein] | intracellular | 2.3.1.181 | lipB | -

Subsystem: Lipoic acid metabolism